Cardiolipin Biosynthesis CL(18:1(11Z)/22:5(4Z,7Z,10Z,13Z,16Z)/22:5(7Z,10Z,13Z,16Z,19Z)/22:5(7Z,10Z,13Z,16Z,19Z)) (SMP0078996, PW080012)

Organism: Bos taurus
Category: Metabolic

Description:
Cardiolipin (CL) is an important component of the inner mitochondrial membrane where it constitutes about 20% of the total lipid composition. It is essential for the optimal function of numerous enzymes that are involved in mitochondrial energy metabolism. (Wikipedia) Cardiolipin biosynthesis occurs mainly in the mitochondria, but there also exists an alternative synthesis route for CDP-diacylglycerol that takes place in the endoplasmic reticulum. This second route may supplement this pathway. All membrane-localized enzymes are coloured dark green in the image. First, dihydroxyacetone phosphate (or glycerone phosphate) from glycolysis is used by the cytosolic enzyme glycerol-3-phosphate dehydrogenase [NAD(+)] to synthesize sn-glycerol 3-phosphate. Second, the mitochondrial outer membrane enzyme glycerol-3-phosphate acyltransferase esterifies an acyl-group to the sn-1 position of sn-glycerol 3-phosphate to form 1-acyl-sn-glycerol 3-phosphate (lysophosphatidic acid or LPA). Third, the enzyme 1-acyl-sn-glycerol-3-phosphate acyltransferase converts LPA into phosphatidic acid (PA or 1,2-diacyl-sn-glycerol 3-phosphate) by esterifying an acyl-group to the sn-2 position of the glycerol backbone. PA is then transferred to the inner mitochondrial membrane to continue cardiolipin synthesis. Fourth, magnesium-dependent phosphatidate cytidylyltransferase catalyzes the conversion of PA into CDP-diacylglycerol. Fifth, CDP-diacylglycerol--glycerol-3-phosphate 3-phosphatidyltransferase synthesizes phosphatidylglycerophosphate (PGP). Sixth, phosphatidylglycerophosphatase and protein-tyrosine phosphatase dephosphorylates PGP to form phosphatidylglycerol (PG). Last, cardiolipin synthase catalyzes the synthesis of cardiolipin by transferring a phosphatidyl group from a second CDP-diacylglycerol to PG. It requires a divalent metal cation cofactor.

Proteins:
Glycerol-3-phosphate dehydrogenase [NAD(+)], cytoplasmic (GPD1, Q5EA88); Phosphatidate cytidylyltransferase 2 (CDS2, A0JNC1); Dihydroxyacetone phosphate acyltransferase (GNPAT, A4IF87); CDP-diacylglycerol--glycerol-3-phosphate 3-phosphatidyltransferase, mitochondrial (PGS1, Q2KJ28); CRLS1 protein (CRLS1, A5PJS7); Protein tyrosine phosphatase, mitochondrial 1 (PTPMT1, Q2NKZ7); 1-acyl-sn-glycerol-3-phosphate acyltransferase delta (AGPAT4, Q5E9R2)

Metabolites:
CDP-DG(18:1(11Z)/22:5(4Z,7Z,10Z,13Z,16Z)); CDP-DG(22:5(7Z,10Z,13Z,16Z,19Z)/22:5(7Z,10Z,13Z,16Z,19Z)); CL(18:1(11Z)/22:5(4Z,7Z,10Z,13Z,16Z)/22:5(7Z,10Z,13Z,16Z,19Z)/22:5(7Z,10Z,13Z,16Z,19Z)); Coenzyme A; Cytidine monophosphate; Cytidine triphosphate; Dihydroxyacetone phosphate; Glycerol 3-phosphate; Hydrogen Ion; LPA(18:1(11Z)/0:0); NAD; NADH; Osbondoyl-CoA; PA(18:1(11Z)/22:5(4Z,7Z,10Z,13Z,16Z)); PG(18:1(11Z)/22:5(4Z,7Z,10Z,13Z,16Z)); PGP(18:1(11Z)/22:5(4Z,7Z,10Z,13Z,16Z)); Phosphate; Pyrophosphate; Water; cis-Vaccenoyl-CoA

Reactions and transport:
1. NADH + Dihydroxyacetone phosphate + Hydrogen Ion => NAD + Glycerol 3-phosphate; enzyme: Glycerol-3-phosphate dehydrogenase [NAD(+)], cytoplasmic (GPD1)
2. Glycerol 3-phosphate + cis-Vaccenoyl-CoA => Coenzyme A + LPA(18:1(11Z)/0:0); enzyme: Dihydroxyacetone phosphate acyltransferase (GNPAT)
3. Osbondoyl-CoA + LPA(18:1(11Z)/0:0) => Coenzyme A + PA(18:1(11Z)/22:5(4Z,7Z,10Z,13Z,16Z)); enzyme: 1-acyl-sn-glycerol-3-phosphate acyltransferase delta (AGPAT4)
4. Transport: PA(18:1(11Z)/22:5(4Z,7Z,10Z,13Z,16Z)) [Mitochondrial Outer Membrane] => PA(18:1(11Z)/22:5(4Z,7Z,10Z,13Z,16Z)) [Mitochondrial Inner Membrane]
5. Cytidine triphosphate + PA(18:1(11Z)/22:5(4Z,7Z,10Z,13Z,16Z)) => CDP-DG(18:1(11Z)/22:5(4Z,7Z,10Z,13Z,16Z)) + Pyrophosphate; enzyme: Phosphatidate cytidylyltransferase 2 (CDS2); EC 2.7.7.41
6. CDP-DG(18:1(11Z)/22:5(4Z,7Z,10Z,13Z,16Z)) + Glycerol 3-phosphate => Cytidine monophosphate + PGP(18:1(11Z)/22:5(4Z,7Z,10Z,13Z,16Z)); enzyme: CDP-diacylglycerol--glycerol-3-phosphate 3-phosphatidyltransferase, mitochondrial (PGS1); EC 2.7.8.5
7. Water + PGP(18:1(11Z)/22:5(4Z,7Z,10Z,13Z,16Z)) => PG(18:1(11Z)/22:5(4Z,7Z,10Z,13Z,16Z)) + Phosphate; enzyme: Protein tyrosine phosphatase, mitochondrial 1 (PTPMT1)
8. PG(18:1(11Z)/22:5(4Z,7Z,10Z,13Z,16Z)) + CDP-DG(22:5(7Z,10Z,13Z,16Z,19Z)/22:5(7Z,10Z,13Z,16Z,19Z)) => Cytidine monophosphate + CL(18:1(11Z)/22:5(4Z,7Z,10Z,13Z,16Z)/22:5(7Z,10Z,13Z,16Z,19Z)/22:5(7Z,10Z,13Z,16Z,19Z)); enzyme: CRLS1 protein (CRLS1)

Linked pathways:
Glycolysis via Dihydroxyacetone phosphate